Cardiolipin Biosynthesis CL(16:0/18:0/18:1(11Z)/18:3(9Z,12Z,15Z)) (SMP0098416, PW099439)

Organism: Drosophila melanogaster
Category: Metabolic

Summary
Cardiolipin (CL) is an important component of the inner mitochondrial membrane where it constitutes about 20% of the total lipid composition. It is essential for the optimal function of numerous enzymes that are involved in mitochondrial energy metabolism (Wikipedia). Cardiolipin biosynthesis occurs mainly in the mitochondria, but there also exists an alternative synthesis route for CDP-diacylglycerol that takes place in the endoplasmic reticulum. This second route may supplement this pathway. All membrane-localized enzymes are coloured dark green in the image. First, dihydroxyacetone phosphate (or glycerone phosphate) from glycolysis is used by the cytosolic enzyme glycerol-3-phosphate dehydrogenase [NAD(+)] to synthesize sn-glycerol 3-phosphate. Second, the mitochondrial outer membrane enzyme glycerol-3-phosphate acyltransferase esterifies an acyl-group to the sn-1 position of sn-glycerol 3-phosphate to form 1-acyl-sn-glycerol 3-phosphate (lysophosphatidic acid or LPA). Third, the enzyme 1-acyl-sn-glycerol-3-phosphate acyltransferase converts LPA into phosphatidic acid (PA or 1,2-diacyl-sn-glycerol 3-phosphate) by esterifying an acyl-group to the sn-2 position of the glycerol backbone. PA is then transferred to the inner mitochondrial membrane to continue cardiolipin synthesis. Fourth, magnesium-dependent phosphatidate cytidylyltransferase catalyzes the conversion of PA into CDP-diacylglycerol. Fifth, CDP-diacylglycerol--glycerol-3-phosphate 3-phosphatidyltransferase synthesizes phosphatidylglycerophosphate (PGP). Sixth, phosphatidylglycerophosphatase and protein-tyrosine phosphatase dephosphorylates PGP to form phosphatidylglycerol (PG). Last, cardiolipin synthase catalyzes the synthesis of cardiolipin by transferring a phosphatidyl group from a second CDP-diacylglycerol to PG. It requires a divalent metal cation cofactor.

Proteins
Phosphatidate cytidylyltransferase (CdsA-RA, B6IDT4); BcDNA.GH07066 (mino, Q9Y137); 1-acyl-sn-glycerol-3-phosphate acyltransferase (Agpat1, Q9VYJ4); Glycerol-3-phosphate dehydrogenase [NAD(+)], cytoplasmic (Gpdh, Q9VML0); CDP-diacylglycerol--glycerol-3-phosphate 3-phosphatidyltransferase (PL D, Q9VE36); Phosphatidylglycerophosphatase and protein-tyrosine phosphatase 1 (PTPMT1, Q9VCI6); Probable cardiolipin synthase (CMP-forming) (CLS, Q9VBN4)

Metabolites
CDP-DG(16:0/18:0); CDP-DG(18:1(11Z)/18:3(9Z,12Z,15Z)); CL(16:0/18:0/18:1(11Z)/18:3(9Z,12Z,15Z)); Coenzyme A; Cytidine monophosphate; Cytidine triphosphate; Dihydroxyacetone phosphate; Glycerol 3-phosphate; Hydrogen Ion; LPA(16:0/0:0); NAD; NADH; PA(16:0/18:0); PG(16:0/18:0); PGP(16:0/18:0); Palmityl-CoA; Phosphate; Pyrophosphate; Stearoyl-CoA; Water

Reactions and transport
1. NADH + Dihydroxyacetone phosphate + Hydrogen Ion => NAD + Glycerol 3-phosphate; catalyst: Glycerol-3-phosphate dehydrogenase [NAD(+)], cytoplasmic (Gpdh)
2. Palmityl-CoA + Glycerol 3-phosphate => Coenzyme A + LPA(16:0/0:0); catalyst: BcDNA.GH07066 (mino)
3. Stearoyl-CoA + LPA(16:0/0:0) => Coenzyme A + PA(16:0/18:0); catalyst: 1-acyl-sn-glycerol-3-phosphate acyltransferase (Agpat1)
4. Transport: PA(16:0/18:0) [Mitochondrial Outer Membrane] => PA(16:0/18:0) [Mitochondrial Inner Membrane]
5. Cytidine triphosphate + PA(16:0/18:0) => CDP-DG(16:0/18:0) + Pyrophosphate; catalyst: Phosphatidate cytidylyltransferase (CdsA-RA); EC 2.7.7.41
6. CDP-DG(16:0/18:0) + Glycerol 3-phosphate => Cytidine monophosphate + PGP(16:0/18:0); catalyst: CDP-diacylglycerol--glycerol-3-phosphate 3-phosphatidyltransferase (PL D); EC 2.7.8.5
7. Water + PGP(16:0/18:0) => PG(16:0/18:0) + Phosphate; catalyst: Phosphatidylglycerophosphatase and protein-tyrosine phosphatase 1 (PTPMT1)
8. PG(16:0/18:0) + CDP-DG(18:1(11Z)/18:3(9Z,12Z,15Z)) => Cytidine monophosphate + CL(16:0/18:0/18:1(11Z)/18:3(9Z,12Z,15Z)); catalyst: Probable cardiolipin synthase (CMP-forming) (CLS)

Linked pathways
Glycolysis via Dihydroxyacetone phosphate